Streptomycin biosynthesis in Phenylobacterium zucineum HLK1
Subsystem of KBase model GCF_000017265.1, a genome-scale metabolic model of Phenylobacterium zucineum HLK1. It holds 6 reactions and 11 genes.
The model file names no subsystems; reactions are grouped by the subsystem or pathway that their identifiers have in BiGG, VMH, KEGG or MetaCyc, so a group may be only a fragment of its pathway.

reaction | equation | compartment | EC | gene rule | PMID
rxn01675_c0: dTTP:alpha-D-glucose-1-phosphate thymidylyltransferase | Glucose-1-phosphate + TTP <=> PPi + dTDPglucose | cytosol | 2.7.7.24 | PHZ_RS18295 | -
rxn01997_c0: dTDPglucose 4,6-hydro-lyase | dTDPglucose => H2O + dTDP-4-oxo-6-deoxy-D-glucose | cytosol | 4.2.1.46 | PHZ_RS18285 | -
rxn02000_c0: dTDP-4-dehydro-6-deoxy-D-glucose 3,5-epimerase | dTDP-4-oxo-6-deoxy-D-glucose <=> dTDP-4-oxo-L-rhamnose | cytosol | 5.1.3.13 | PHZ_RS02690 and PHZ_RS18485 | -
rxn02003_c0: dTDP-6-deoxy-L-mannose:NADP+ 4-oxidoreductase | NADP + dTDP-rhamnose <=> NADPH + H+ + dTDP-4-oxo-L-rhamnose | cytosol | 1.1.1.133 | PHZ_RS20085 and PHZ_RS11360 and PHZ_RS18290 and PHZ_RS11400 | -
rxn00883_c0: 1D-myo-Inositol 3-phosphate phosphohydrolase | H2O + Inositol 3-phosphate => Phosphate + L-Inositol | cytosol | 3.1.3.25 | PHZ_RS17740 | -
rxn00216_c0: ATP:D-glucose 6-phosphotransferase | ATP + D-Glucose <=> ADP + H+ + D-glucose-6-phosphate | cytosol | 2.7.1.1, 2.7.1.2 | PHZ_RS18015 and PHZ_RS20205 | -